One subsystem of EMBL GEMs Lactobacillus mindensis DSM 14500, a genome-scale metabolic model of Lactobacillus mindensis DSM 14500: 3 reactions and 1 gene.
The model file names no subsystems; reactions are grouped by the subsystem or pathway that their identifiers have in BiGG, VMH, KEGG or MetaCyc, so a group may be only a fragment of its pathway.

- ATP + Deoxyadenosine => ADP + DAMP + H+ in the cytosol. Deoxyadenosine kinase (EC 2.7.1.76), encoded by WP_057888578.1.
- ATP + Deoxyguanosine => ADP + DGMP + H+ in the cytosol. Deoxyguanosine kinase (EC 2.7.1.113, 2.7.1.145, 2.7.1.74), no gene assigned.
- Guanosine + H2O => Guanine + D-Ribose in the cytosol. Gnnuc (EC 3.2.2.8), no gene assigned.

Subsystem: Purine metabolism